bin5.fa_assembly.RAST.mdl (vicru93/Community-scale-metabolic-modelling-in-AD): Purine metabolism
Organism: an organism or community that the file does not name
41 reactions and 43 genes.
The model file names no subsystems; reactions are grouped by the subsystem or pathway that their identifiers have in BiGG, VMH, KEGG or MetaCyc, so a group may be only a fragment of its pathway.

1. guanosine-3',5'-bis(diphosphate) 3'-diphosphohydrolase, EC 3.1.7.2
   H2O + Guanosine 3',5'-bis(diphosphate) -> PPi + GDP  (cytosol)
   Genes: bin5.fa_assembly.RAST.CDS.1721
   Rhea 14254, 14256; KEGG R00336; MetaNetX MNXR103109

2. Adenine aminohydrolase, EC 3.5.4.2
   H2O + H+ + Adenine -> NH3 + HYXN  (cytosol)
   Genes: bin5.fa_assembly.RAST.CDS.301_mRNA and bin5.fa_assembly.RAST.CDS.301
   Rhea 23691, 23689; KEGG R01244; MetaNetX MNXR95443

3. IMP:diphosphate phospho-D-ribosyltransferase, EC 2.4.2.8
   PRPP + HYXN -> PPi + H+ + IMP  (cytosol)
   Genes: bin5.fa_assembly.RAST.CDS.1121_mRNA and bin5.fa_assembly.RAST.CDS.2226 and bin5.fa_assembly.RAST.CDS.2226_mRNA and bin5.fa_assembly.RAST.CDS.1121
   Rhea 17975, 17976; KEGG R01132; MetaNetX MNXR100752

4. IMP:L-aspartate ligase (GDP-forming), EC 6.3.4.4
   GTP + L-Aspartate + IMP -> Phosphate + GDP + 2 H+ + Adenylosuccinate  (cytosol)
   Genes: bin5.fa_assembly.RAST.CDS.1120_mRNA and bin5.fa_assembly.RAST.CDS.1120
   Rhea 15754, 15756; KEGG R01135; MetaNetX MNXR95495, MNXR140004

5. N6-(1,2-dicarboxyethyl)AMP AMP-lyase (fumarate-forming), EC 4.3.2.2
   Adenylosuccinate <-> AMP + Fumarate  (cytosol)
   Genes: bin5.fa_assembly.RAST.CDS.1854 or bin5.fa_assembly.RAST.CDS.1854
   Rhea 16856; KEGG R01083; MetaNetX MNXR140008, MNXR95493

6. 1-(5'-Phosphoribosyl)-5-amino-4-(N-succinocarboxamide)-imidazole AMP-lyase, EC 4.3.2.2
   SAICAR <-> H+ + Fumarate + AICAR  (cytosol)
   Genes: bin5.fa_assembly.RAST.CDS.1854
   Rhea 23923; KEGG R04559; MetaNetX MNXR95494, MNXR108966

7. 5-formaminoimidazole-4-carboxamide-1-beta-D-ribofuranosyl 5'-monophosphate synthetase, EC 6.3.4.-, 6.3.4.23
   ATP + Formate + AICAR -> ADP + Phosphate + FAICAR  (cytosol)
   Rhea 24839; KEGG R06975; MetaNetX MNXR95640

8. IMP 1,2-hydrolase (decyclizing), EC 2.1.2.3, 3.5.4.10
   FAICAR -> H2O + IMP  (cytosol)
   Rhea 18448; KEGG R01127; MetaNetX MNXR100783

9. Inosine 5'-monophosphate phosphohydrolase, EC 3.1.3.99, 3.1.3.5
   H2O + IMP -> Phosphate + Inosine  (cytosol)
   Genes: bin5.fa_assembly.RAST.CDS.2212_mRNA and bin5.fa_assembly.RAST.CDS.284 and bin5.fa_assembly.RAST.CDS.284_mRNA and bin5.fa_assembly.RAST.CDS.2212
   Rhea 27719, 27721; KEGG R01126; MetaNetX MNXR102030

10. ATP:inosine 5'-phosphotransferase, EC 2.7.1.73
   ATP + Inosine -> ADP + H+ + IMP  (cytosol)
   Genes: bin5.fa_assembly.RAST.CDS.489_mRNA and bin5.fa_assembly.RAST.CDS.489
   Rhea 21143, 21141; KEGG R01131; MetaNetX MNXR100845

11. IMP:NAD+ oxidoreductase, EC 1.1.1.205
   H2O + NAD + IMP <-> NADH + H+ + XMP  (cytosol)
   Genes: bin5.fa_assembly.RAST.CDS.185 and bin5.fa_assembly.RAST.CDS.79 and bin5.fa_assembly.RAST.CDS.1430 and bin5.fa_assembly.RAST.CDS.79_mRNA
   Rhea 11711; KEGG R01130; MetaNetX MNXR138530, MNXR100830

12. Xanthosine-5'-phosphate:L-glutamine amido-ligase (AMP-forming), EC 6.3.5.2
   H2O + ATP + L-Glutamine + XMP -> PPi + AMP + L-Glutamate + 3 H+ + GMP  (cytosol)
   Genes: bin5.fa_assembly.RAST.CDS.839 or bin5.fa_assembly.RAST.CDS.839
   Rhea 11681, 11683; KEGG R01231; MetaNetX MNXR100384, MNXR138486

13. Guanosine 5'-monophosphate phosphohydrolase, EC 3.1.3.5
   H2O + GMP -> Phosphate + Guanosine  (cytosol)
   Genes: bin5.fa_assembly.RAST.CDS.2212_mRNA and bin5.fa_assembly.RAST.CDS.284 and bin5.fa_assembly.RAST.CDS.284_mRNA and bin5.fa_assembly.RAST.CDS.2212
   Rhea 27717, 27715; KEGG R01227; MetaNetX MNXR100381

14. ATP:guanosine 5'-phosphotransferase, EC 2.7.1.73
   ATP + Guanosine -> ADP + H+ + GMP  (cytosol)
   Genes: bin5.fa_assembly.RAST.CDS.489_mRNA and bin5.fa_assembly.RAST.CDS.489
   Rhea 27711, 27713; KEGG R01228; MetaNetX MNXR100432

15. ATP:GMP phosphotransferase, EC 2.7.4.8
   ATP + H+ + GMP <-> ADP + GDP  (cytosol)
   Genes: bin5.fa_assembly.RAST.CDS.2139_mRNA and bin5.fa_assembly.RAST.CDS.2139
   Rhea 20783; KEGG R00332; MetaNetX MNXR100144

16. Xanthosine 5'-phosphate phosphohydrolase, EC 3.1.3.5
   H2O + XMP -> Phosphate + Xanthosine  (cytosol)
   Genes: bin5.fa_assembly.RAST.CDS.2212_mRNA and bin5.fa_assembly.RAST.CDS.284 and bin5.fa_assembly.RAST.CDS.284_mRNA and bin5.fa_assembly.RAST.CDS.2212
   Rhea 28531, 28533; KEGG R02719; MetaNetX MNXR102029, MNXR138658

17. hypoxanthine:NAD+ oxidoreductase, EC 1.17.1.4
   H2O + NAD + HYXN <-> NADH + H+ + XAN  (cytosol)
   Genes: bin5.fa_assembly.RAST.CDS.1702_mRNA and bin5.fa_assembly.RAST.CDS.1155 and bin5.fa_assembly.RAST.CDS.1702 and bin5.fa_assembly.RAST.CDS.1155_mRNA
   Rhea 24673, 24671; KEGG R01768; MetaNetX MNXR100747

18. xanthine:NAD+ oxidoreductase, EC 1.17.1.4, 1.1.1.204
   H2O + NAD + XAN -> NADH + H+ + Urate  (cytosol)
   Genes: bin5.fa_assembly.RAST.CDS.1702_mRNA and bin5.fa_assembly.RAST.CDS.1155 and bin5.fa_assembly.RAST.CDS.1702 and bin5.fa_assembly.RAST.CDS.1155_mRNA
   Rhea 16672; KEGG R02103; MetaNetX MNXR105225

19. XMP:pyrophosphate phosphoribosyltransferase, EC 2.4.2.8, 2.4.2.22
   PRPP + XAN -> PPi + H+ + XMP  (cytosol)
   Genes: bin5.fa_assembly.RAST.CDS.838 and bin5.fa_assembly.RAST.CDS.838_mRNA
   Rhea 10803, 10802; KEGG R02142; MetaNetX MNXR105243, MNXR138922

20. Adenosine 5'-monophosphate phosphohydrolase, EC 3.1.3.5
   H2O + AMP -> Phosphate + Adenosine  (cytosol)
   Genes: bin5.fa_assembly.RAST.CDS.2212_mRNA and bin5.fa_assembly.RAST.CDS.284 and bin5.fa_assembly.RAST.CDS.284_mRNA and bin5.fa_assembly.RAST.CDS.2212
   Rhea 29376, 29378; KEGG R00183; MetaNetX MNXR102037

21. ATP:adenosine 5'-phosphotransferase, EC 2.7.1.20, 2.7.1.74
   ATP + Adenosine -> ADP + AMP + H+  (cytosol)
   Genes: bin5.fa_assembly.RAST.CDS.1025_mRNA and bin5.fa_assembly.RAST.CDS.1025
   Rhea 20825, 20827; KEGG R00185; MetaNetX MNXR95456

22. GMP:diphosphate 5-phospho-alpha-D-ribosyltransferase, EC 2.4.2.7, 2.4.2.8, 2.4.2.22
   PRPP + Guanine -> PPi + H+ + GMP  (cytosol)
   Genes: bin5.fa_assembly.RAST.CDS.1121_mRNA and bin5.fa_assembly.RAST.CDS.2226 and bin5.fa_assembly.RAST.CDS.2226_mRNA and bin5.fa_assembly.RAST.CDS.1121
   Rhea 25427; KEGG R01229; MetaNetX MNXR100409

23. ATP:sulfate adenylyltransferase, EC 2.7.7.4
   ATP + Sulfate <-> PPi + APS  (cytosol)
   Genes: bin5.fa_assembly.RAST.CDS.605 and bin5.fa_assembly.RAST.CDS.605_mRNA
   Rhea 18136; KEGG R00529; MetaNetX MNXR104240

24. ATP:adenylylsulfate 3'-phosphotransferase, EC 2.7.1.25
   ATP + APS -> ADP + 3-phosphoadenylylsulfate + H+  (cytosol)
   Genes: bin5.fa_assembly.RAST.CDS.999_mRNA and bin5.fa_assembly.RAST.CDS.999
   KEGG R00509; MetaNetX MNXR95159

25. ATP:GTP 3'-diphosphotransferase, EC 2.7.6.5
   ATP + GTP -> AMP + 2 H+ + Guanosine 5'-triphosphate,3'-diphosphate  (cytosol)
   Genes: bin5.fa_assembly.RAST.CDS.1721
   Rhea 22091, 22089; KEGG R00429; MetaNetX MNXR100457

26. GTP phosphohydrolase (vesicle-releasing), EC 3.6.1.5, 3.6.1.15, 3.6.5.4, 3.6.5.3, 3.6.5.1, 3.6.5.5, 3.6.5.2, 3.6.5.6
   H2O + GTP -> Phosphate + GDP + H+  (cytosol)
   Genes: bin5.fa_assembly.RAST.CDS.1708_mRNA and bin5.fa_assembly.RAST.CDS.1708
   Rhea 19670, 19672; KEGG R00335; MetaNetX MNXR102043

27. ITP phosphohydrolase, EC 3.6.1.-, 3.6.1.15, 3.6.1.5
   H2O + ITP -> Phosphate + H+ + IDP  (cytosol)
   Genes: bin5.fa_assembly.RAST.CDS.1489_mRNA and bin5.fa_assembly.RAST.CDS.1489
   Rhea 28333, 28331; KEGG R00719; MetaNetX MNXR100892

28. 2'-Deoxyguanosine 5'-diphosphate:oxidized-thioredoxin 2'-oxidoreductase, EC 1.17.4.1
   GDP + trdrd -> H2O + dGDP + trdox  (cytosol)
   Genes: bin5.fa_assembly.RAST.CDS.1981
   Rhea 28032, 28033; KEGG R02019; MetaNetX MNXR104062

29. ATP:(d)GMP phosphotransferase, EC 2.7.4.8, 2.7.4.12
   ATP + H+ + dGMP <-> ADP + dGDP  (cytosol)
   Genes: bin5.fa_assembly.RAST.CDS.2139_mRNA and bin5.fa_assembly.RAST.CDS.2139
   Rhea 12700, 12698; KEGG R02090; MetaNetX MNXR97320

30. Guanine aminohydrolase, EC 3.5.4.3
   H2O + H+ + Guanine -> NH3 + XAN  (cytosol)
   Genes: bin5.fa_assembly.RAST.CDS.300
   Rhea 14668, 14666; KEGG R01676; MetaNetX MNXR100464

31. rxn04457
   5-Hydroxy-2-oxo-4-ureido-2,5-dihydro-1H-imidazole-5-carboxylate -> CO2 + (R)-Allantoin  (cytosol)
   KEGG R06605; MetaNetX MNXR110387

32. ATP hydrolysis, EC 3.6.3.52, 3.6.3.6, 3.6.4.5, 3.6.3.48, 3.6.3.40, 3.6.3.38, 3.6.4.12, 3.6.3.4, 3.6.3.20, 3.6.4.1, 3.6.3.7, 3.6.3.5, 3.6.4.6, 3.6.3.55, 3.6.4.10, 3.6.3.26, 3.6.3.37, 3.6.3.34, 3.6.3.8, 3.6.3.24, 3.6.1.8, 3.6.3.23, 3.6.3.42, 3.6.1.15, 3.6.3.53, 3.6.3.14, 3.6.4.4, 3.6.3.29, 3.6.4.8, 3.6.3.33, 3.6.3.25, 3.6.3.19, 3.6.3.9, 3.6.3.22, 3.6.3.43, 3.6.1.5, 3.6.3.12, 3.6.3.30, 3.6.3.36, 3.6.3.44, 3.6.3.27, 3.6.3.28, 3.6.4.2, 3.6.3.10, 3.6.3.41, 3.6.3.39, 3.6.3.35, 3.6.4.9, 3.6.3.18, 3.6.3.16, 3.6.3.51, 3.6.3.49, 3.6.4.13, 3.6.3.50, 3.6.3.21, 3.6.4.3, 3.6.3.11, 3.6.3.31, 3.6.3.3, 3.6.3.32, 3.6.3.54, 3.6.1.3, 3.6.3.47, 3.6.3.17, 3.6.4.7, 3.6.3.15, 3.6.4.11, 3.6.3.46, 3.6.3.1, 3.6.3.2
   ATP + H2O -> ADP + Phosphate + H+  (cytosol)
   Rhea 24129, 35030; KEGG R00086, R10531; MetaNetX MNXR96131, MNXR104655

33. Inosine 5'-triphosphate pyrophosphohydrolase, EC 3.6.1.-, 3.6.1.19, 3.6.1.8
   H2O + ITP -> PPi + 2 H+ + IMP  (cytosol)
   Rhea 29400, 29402; KEGG R00720; MetaNetX MNXR102056

34. ATP:AMP phosphotransferase, EC 2.7.4.3
   ATP + AMP + H+ -> 2 ADP  (cytosol)
   Rhea 12976; KEGG R00127; MetaNetX MNXR95450

35. 2'-Deoxyguanosine 5'-triphosphate:oxydized-thioredoxin 2'-oxidoreductase, EC 1.17.4.2
   GTP + trdrd -> H2O + dGTP + trdox  (cytosol)
   KEGG R02020; MetaNetX MNXR104073

36. ATP:GDP phosphotransferase, EC 2.7.4.6
   ATP + GDP -> ADP + GTP  (cytosol)
   Rhea 27687, 27689; KEGG R00330; MetaNetX MNXR96119

37. 2'-Deoxyguanosine 5'-monophosphate phosphohydrolase, EC 3.1.3.5
   H2O + dGMP -> Phosphate + Deoxyguanosine  (cytosol)
   Genes: bin5.fa_assembly.RAST.CDS.2212_mRNA and bin5.fa_assembly.RAST.CDS.284 and bin5.fa_assembly.RAST.CDS.284_mRNA and bin5.fa_assembly.RAST.CDS.2212
   Rhea 29382; KEGG R01968; MetaNetX MNXR102038

38. ATP:deoxyguanosine 5'-phosphotransferase, EC 2.7.1.113
   ATP + Deoxyguanosine -> ADP + H+ + dGMP  (cytosol)
   Genes: (bin5.fa_assembly.RAST.CDS.2179 and bin5.fa_assembly.RAST.CDS.1434) or (bin5.fa_assembly.RAST.CDS.2179 and bin5.fa_assembly.RAST.CDS.1434)
   Rhea 19204, 19202; KEGG R01967; MetaNetX MNXR97323

39. dGTP triphosphohydrolase, EC 3.1.5.1
   Deoxyguanosine + Triphosphate -> H2O + dGTP  (cytosol)
   Rhea 15196, 15194; KEGG R01856; MetaNetX MNXR102057

40. ATP:deoxyadenosine 5'-phosphotransferase, EC 2.7.1.76
   ATP + Deoxyadenosine -> ADP + H+ + dAMP  (cytosol)
   Genes: bin5.fa_assembly.RAST.CDS.2179 and bin5.fa_assembly.RAST.CDS.1434
   Rhea 23455, 23453; KEGG R02089; MetaNetX MNXR97079

41. 2'-Deoxyadenosine 5'-monophosphate phosphohydrolase, EC 3.1.3.5
   H2O + dAMP -> Phosphate + Deoxyadenosine  (cytosol)
   Genes: bin5.fa_assembly.RAST.CDS.2212_mRNA and bin5.fa_assembly.RAST.CDS.284 and bin5.fa_assembly.RAST.CDS.284_mRNA and bin5.fa_assembly.RAST.CDS.2212
   Rhea 29374; KEGG R02088; MetaNetX MNXR102036